1496.5705.PATRIC.KEGGprot.bhi (csbl/cdifficile_diet_interactions): Cysteine and methionine metabolism
Organism: an organism or community that the file does not name
26 reactions and 41 genes.
The model file names no subsystems; reactions are grouped by the subsystem or pathway that their identifiers have in BiGG, VMH, KEGG or MetaCyc, so a group may be only a fragment of its pathway.
Identifiers like cdf:CD630_32220 are KEGG genes, often of other species, which seem to stand in for this genome's matching genes.

reaction | equation | compartment | EC | gene rule | PMID
rxn00426_c: L-Serine hydro-lyase (deaminating) | L-Serine <=> Dehydroalanine + H2O | cytosol | 4.3.1.17 | cdf:CD630_32220 | -
rxn27109_c: Serine Acetyltransferase | Acetyl-CoA + L-Serine <=> O-Acetyl-L-serine + CoA | cytosol | 2.3.1.30 | cdf:CD630_15950 or bsym:CIT39_05030 | -
rxn32343_c: Cysteine Synthase | H2S + O-Acetyl-L-serine => Acetate + L-Cysteine | cytosol | 2.5.1.47, 2.5.1.65 | pfla:Pflav_073950 or cdf:CD630_16650 or cdf:CD630_15940 | -
rxn33352_c: L-Cysteine Hydrogen-Sulfide-Lyase (Deaminating; Pyruvate-Forming) | H2O + L-Cysteine => H2S + NH3 + Pyruvate + H+ | cytosol | 4.1.99.1, 4.4.1.1, 4.4.1.28 | fpe:Ferpe_0257 or cdc:CD196_2575 or cdf:CD630_34410 or cdf:CD630_24840 or cdf:CD630_26960 or mvu:Metvu_0638 | -
rxn02229_c: 3-Mercaptopyruvate:cyanide sulfurtransferase | Mercaptopyruvate + Sulfite <=> Pyruvate + H2S2O3 | cytosol | 2.8.1.2 | cdf:CD630_15350 | -
rxn01735_c: L-Cystine L-Cysteine-Lyase (Deaminating) | L-Cystine + H2O <=> Thiocysteine + NH3 + Pyruvate | cytosol | 4.4.1.1, 4.4.1.8 | fpe:Ferpe_0257 or cdc:CD196_2575 or cdf:CD630_34410 or cdf:CD630_24840 or cdf:CD630_26960 | -
rxn35281_c: O-Acetyl-L-Homoserine:Hydrogen Sulfide S-(3-Amino-3-Carboxypropyl)Transferase | H2S + O-Acetyl-L-homoserine => Acetate + Homocysteine | cytosol | 2.5.1.49, 4.2.99.10 | sha:SH0593 or cdf:CD630_18250 | -
rxn33400_c: ADENOSYLHOMOCYSTEINASE-RXN | H2O + S-Adenosyl-homocysteine <=> Homocysteine + Adenosine | cytosol | 3.3.1.1 | prg:RB151_009590 | -
rxn35345_c: 5-Methyltetrahydrofolate:L-homocysteine S-methyltransferase | 5-Methyltetrahydrofolate + Homocysteine <=> L-Methionine + Tetrahydrofolate | cytosol | 2.1.1.13 | eel:EUBELI_01383 or cdf:CD630_35960 | -
rxn32249_c: 2-keto-4-methylthiobutyrate transamination | 4-methylthio 2-oxobutyrate + L-Glutamate <=> 2-Oxoglutarate + L-Methionine | cytosol | 2.6.1.5, 2.6.1.57 | cdf:CD630_23820 or mdv:C5Q96_00430 | -
rxn33740_c: L-Cysteate:2-oxoglutarate aminotransferase | L-Cysteate + 2-Oxoglutarate <=> 3-Sulfopyruvate + L-Glutamate | cytosol | 2.6.1.1 | pdc:CDIF630_03092 or cdf:CD630_13390 or cdf:CD630_01070 | -
rxn33295_c: 3-Sulfino-L-Alanine:2-Oxoglutarate Aminotransferase | 3-Sulfinoalanine + 2-Oxoglutarate <=> 3-Sulfinopyruvate + L-Glutamate | cytosol | 2.6.1.1 | pdc:CDIF630_03092 or cdf:CD630_13390 or cdf:CD630_01070 | -
rxn30731_c: L-Methionine methanethiol-lyase (deaminating) | H2O + L-Methionine => MTTL + NH3 + 2-Oxobutyrate | cytosol | 4.4.1.11 | cdf:CD630_35770 or cbi:CLJ_B0032 | -
rxn28979_c: Methionine Adenosyltransferase | H2O + ATP + L-Methionine => Phosphate + PPi + S-Adenosyl-L-methionine + H+ | cytosol | 2.5.1.6 | cdf:CD630_01300 or tex:Teth514_1243 | -
rxn35283_c: DNA (cytosine-5-)-methyltransferase | DNA cytosine + S-Adenosyl-L-methionine <=> DNA 5-methylcytosine + S-Adenosyl-homocysteine + H+ | cytosol | 2.1.1.37 | dsw:QR90_05065 or kan:IMCC3317_00230 or snp:SPAP_0888 or sgq:SGLAD_v1c04160 or rto:RTO_14860 or aarg:Aargi30884_20100 or blau:DQQ01_14690 | -
rxn00143_c: S-Adenosyl-L-homocysteine homocysteinylribohydrolase | H2O + S-Adenosyl-homocysteine <=> S-Ribosylhomocysteine + Adenine | cytosol | 3.2.2.9 | cdf:CD630_26110 | -
rxn30734_c: 5'-methylthioadenosine nucleosidase | H2O + 5-Methylthioadenosine <=> 5-Methylthio-D-ribose + Adenine | cytosol | 3.2.2.16, 3.2.2.9 | cdf:CD630_26110 | -
rxn14169_c: S-(5-deoxy-D-ribos-5-yl)-L-homocysteine homocysteine-lyase[(4S)-4,5-dihydroxypentan-2,3-dione-forming] | S-Ribosylhomocysteine => N-(3-Oxododecanoyl)homoserine lactone + Homocysteine | cytosol | 4.4.1.21 | cdf:CD630_35980 | -
rxn32132_c: Adenosylmethionine Decarboxylase | S-Adenosyl-L-methionine + H+ => CO2 + S-Adenosylmethioninamine | cytosol | 4.1.1.50 | cdf:CD630_08890 | -
rxn28988_c: Putrescine Aminopropyltransferase | S-Adenosylmethioninamine + Putrescine <=> Spermidine + H+ + 5-Methylthioadenosine | cytosol | 2.5.1.16 | cdf:CD630_08900 | -
rxn34576_c: S-Adenosylmethioninamine:Spermidine 3-Aminopropyltransferase | Spermine + H+ + 5-Methylthioadenosine <=> Spermidine + S-Adenosylmethioninamine | cytosol | 2.5.1.16, 2.5.1.22 | cdf:CD630_08900 | -
rxn30634_c: Beta-cystathionase | (2R)-2-azaniumyl-4-{[(2R)-2-azaniumyl-2-carboxylatoethyl]sulfanyl}butanoate + H2O => NH3 + Pyruvate + Homocysteine | cytosol | 4.4.1.8 | fpe:Ferpe_0257 or cdc:CD196_2575 or cdf:CD630_34410 or cdf:CD630_24840 or cdf:CD630_26960 | -
rxn02228_c: 3-Mercaptolactate:NAD+ oxidoreductase | 3-Mercaptolactate + NAD <=> NADH + H+ + Mercaptopyruvate | cytosol | 1.1.1.27 | cdc:CD196_2027 | -
rxn33981_c: Homoserine O-Succinyltransferase | Succinyl-CoA + L-Homoserine => O-Succinyl-L-homoserine + CoA | cytosol | 2.3.1.46 | cdf:CD630_18260 | -
rxn01303_c: Acetyl-CoA:L-homoserine O-acetyltransferase | Acetyl-CoA + L-Homoserine => O-Acetyl-L-homoserine + CoA | cytosol | 2.3.1.31 | cdf:CD630_18260 | -
rxn00624_c: 3-Sulfino-L-alanine 4-carboxy-lyase | 3-Sulfinoalanine + H+ <=> Sulfur dioxide + L-Alanine | cytosol | 4.1.1.12 | cdf:CD630_25150 | -

Genes: prg:RB151_009590, cdf:CD630_32220, cdf:CD630_15950, bsym:CIT39_05030, cdf:CD630_15350, fpe:Ferpe_0257, cdc:CD196_2575, cdf:CD630_34410, cdf:CD630_24840, cdf:CD630_26960, mvu:Metvu_0638, eel:EUBELI_01383, cdf:CD630_35960, cdf:CD630_35980, cdf:CD630_23820, mdv:C5Q96_00430, cdc:CD196_2027, cdf:CD630_18260, sha:SH0593, cdf:CD630_18250, dsw:QR90_05065, kan:IMCC3317_00230, snp:SPAP_0888, sgq:SGLAD_v1c04160, rto:RTO_14860, aarg:Aargi30884_20100, blau:DQQ01_14690, pfla:Pflav_073950, cdf:CD630_16650, cdf:CD630_15940, cdf:CD630_26110, pdc:CDIF630_03092, cdf:CD630_13390, cdf:CD630_01070, cdf:CD630_35770, cbi:CLJ_B0032, cdf:CD630_08900, cdf:CD630_08890, cdf:CD630_01300, tex:Teth514_1243, cdf:CD630_25150